AGORA2 Enterococcus faecium EnGen0319: Purine catabolism
Organism: Enterococcus faecium EnGen0319
15 reactions and 18 genes.

1. 5aizc decarboxylase (5AIZCDC), EC 4.1.1.21
   5-amino-1-(5-phospho-D-ribosyl)imidazole-4-carboxylate + H+ -> 5-amino-1-(5-phospho-D-ribosyl)imidazole + CO2  (cytosol)
   Genes: (UKK_RS17850 and UKK_RS17855) or UKK_RS17850 or UKK_RS17855 or (tdc or WP_002287561.1)
   MetaNetX MNXR81638

2. 5-Hydroxyisourate amidohydrolase (5HISAH)
   5-Hydroxyisourate + H2O <-> 5-Hydroxy-2-oxo-4-ureido-2,5-dihydro-1H-imidazole-5-carboxylate + H+  (cytosol)
   Genes: UKK_RS17120 or E6A31_RS06350

3. Adenosine Deaminase (ADA), EC 3.5.4.4
   Adenosine + H2O + H+ -> Inosine + Ammonium  (cytosol)
   Genes: E6A31_RS07725
   Rhea 24411; KEGG R01560; MetaNetX MNXR95432

4. Purine-Nucleoside Phosphorylase (Inosine) (PUNP5), EC 2.4.2.1, 2.4.2.15
   Inosine + phosphate <-> Hypoxanthine + alpha-D-Ribose 1-phosphate  (cytosol)
   Genes: (UKK_RS04275 or UKK_RS04270) or (deoD or E6A31_RS00285)
   Rhea 27649; KEGG R01863; MetaNetX MNXR103347

5. Purine-Nucleoside Phosphorylase (Deoxyinosine) (PUNP6), EC 2.4.2.1, 2.4.2.4
   Deoxyinosine + phosphate <-> 2-Deoxy-D-ribose 1-phosphate + Hypoxanthine  (cytosol)
   Genes: (UKK_RS04270 or UKK_RS04275) or (deoD or E6A31_RS00285)
   Rhea 27753; KEGG R02748; MetaNetX MNXR103348

6. Purine-Nucleoside Phosphorylase (Deoxyadenosine) (PUNP2), EC 2.4.2.1
   2-deoxyadenosine + phosphate <-> 2-Deoxy-D-ribose 1-phosphate + Adenine  (cytosol)
   Genes: (UKK_RS04270 or UKK_RS04275) or (E6A31_RS00285 or deoD)
   Rhea 27745; KEGG R02557; MetaNetX MNXR103344

7. Purine-Nucleoside Phosphorylase (Deoxyguanosine) (PUNP4), EC 2.4.2.1, 2.4.2.4
   Deoxyguanosine + phosphate <-> 2-Deoxy-D-ribose 1-phosphate + Guanine  (cytosol)
   Genes: (UKK_RS04275 or UKK_RS04270) or (E6A31_RS00285 or deoD)
   Rhea 27741; KEGG R01969; MetaNetX MNXR103346

8. Guanine Deaminase (GUAD), EC 3.5.4.3
   Guanine + H2O + H+ -> Ammonium + Xanthine  (cytosol)
   Genes: E6A31_RS07725
   Rhea 14668; KEGG R01676; MetaNetX MNXR100464

9. Xanthine hydrolysis (XNTHNH)
   H2O + Xanthine <-> 5-Ureido-4-imidazole carboxylate + H+  (cytosol)
   Genes: UKK_RS16765

10. xanthine phosphoribosyltransferase (XPPT), EC 2.4.2.22, 2.4.2.8
   5-Phospho-alpha-D-ribose 1-diphosphate + Xanthine -> Diphosphate + Xanthosine 5-phosphate  (cytosol)
   Genes: UKK_RS13705 or (E6A31_RS05590 or UKK_RS17865)
   KEGG R02142; MetaNetX MNXR105243

11. Purine-Nucleoside Phosphorylase (Guanosine) (PUNP3), EC 2.4.2.1, 2.4.2.15
   Guanosine + phosphate <-> Guanine + alpha-D-Ribose 1-phosphate  (cytosol)
   Genes: (UKK_RS04275 or UKK_RS04270) or (E6A31_RS00285 or deoD)
   Rhea 13236; KEGG R02147; MetaNetX MNXR103345

12. Purine nucleoside:orthophosphate ribosyltransferase (PNSDOPRT)
   Nebularine + phosphate <-> Purine + alpha-D-Ribose 1-phosphate  (cytosol)
   Genes: E6A31_RS00285 or deoD

13. Urate-3-ribonucleoside:orthophosphate D-ribosyltransferase (URNRT)
   phosphate + Urate-3-ribonucleoside <-> alpha-D-Ribose 1-phosphate + Urate  (cytosol)
   Genes: UKK_RS04230 or E6A31_RS00245

14. adenosine hydrolase (ADNUC), EC 3.2.2.8
   Adenosine + H2O -> Adenine + D-ribose  (cytosol)
   Genes: WP_002296444.1
   MetaNetX MNXR68287

15. N-Formiminoglycine hydroxylase (FGLYH)
   N-Formimidoylglycine <-> 4-Imidazolone + H2O + H+  (cytosol)
   Genes: UKK_RS16765

Genes: UKK_RS17850, UKK_RS17855, tdc, WP_002287561.1, UKK_RS17120, E6A31_RS06350, E6A31_RS07725, WP_002296444.1, UKK_RS16765, E6A31_RS00285, deoD, UKK_RS04270, UKK_RS04275, UKK_RS04230, E6A31_RS00245, UKK_RS13705, E6A31_RS05590, UKK_RS17865